A KEGG organism pathway
Organism: Rhizobium tropici (Prokaryotes > Bacteria > Alphaproteobacteria > Rhizobium)
Projected from a reference pathway through KEGG orthologs, so not all of it need apply to this organism.

[Reaction sequence 1 (genes listed for only part of it)]
1) Catechol => cis,cis-Muconate. Catechol + Oxygen <=> cis,cis-Muconate (R00817, EC 1.13.11.1). Catalysed by catechol 1,2-dioxygenase: RTCIAT899_PC07960.
2) cis,cis-Muconate => (S)-5-Oxo-2,5-dihydrofuran-2-acetate. Reaction R06989. No gene is listed for this step.
3) (S)-5-Oxo-2,5-dihydrofuran-2-acetate => 2-Oxo-2,3-dihydrofuran-5-acetate. Reaction R06990. No gene is listed for this step.
4) 2-Oxo-2,3-dihydrofuran-5-acetate => 3-Oxoadipate. 2-Oxo-2,3-dihydrofuran-5-acetate + H2O <=> 3-Oxoadipate (R02991, EC 3.1.1.24). Catalysed by 3-oxoadipate enol-lactonase: RTCIAT899_PC02980, pcaD (RTCIAT899_PC07385), RTCIAT899_PC07845.

[Further reactions]
* Catechol => 2-Hydroxymuconate semialdehyde. Catechol + Oxygen <=> 2-Hydroxymuconate semialdehyde (R00816, EC 1.13.11.2). Catalysed by catechol 2,3-dioxygenase: RTCIAT899_CH05315.
* 2-Hydroxymuconate <=> gamma-Oxalocrotonate (R03966, EC 5.3.2.6). Catalysed by 4-oxalocrotonate tautomerase: RTCIAT899_PC03405.
* 4-Methylcatechol => 2-Hydroxy-5-methyl-cis,cis-muconic semialdehyde. 4-Methylcatechol + Oxygen <=> 2-Hydroxy-5-methyl-cis,cis-muconic semialdehyde (R05295, EC 1.13.11.2). Catalysed by catechol 2,3-dioxygenase: RTCIAT899_CH05315.
* 2-Hydroxy-5-methyl-cis,cis-muconate <=> 2-Oxo-5-methyl-cis-muconate (R05389, EC 5.3.2.6). Catalysed by 4-oxalocrotonate tautomerase: RTCIAT899_PC03405.
* trans-Cinnamate => cis-3-(3-Carboxyethenyl)-3,5-cyclohexadiene-1,2-diol. trans-Cinnamate + Oxygen + NADH + H+ <=> cis-3-(3-Carboxyethenyl)-3,5-cyclohexadiene-1,2-diol + NAD+ (R06783, EC 1.14.12.19). Catalysed by 3-phenylpropionate/trans-cinnamate dioxygenase ferredoxin reductase component: RTCIAT899_CH05730, RTCIAT899_PC05275, RTCIAT899_PC07065; 3-phenylpropionate/trans-cinnamate dioxygenase ferredoxin component: RTCIAT899_PC05280, RTCIAT899_PC07060.
* 4-Methylbenzyl alcohol => p-Tolualdehyde. 4-Methylbenzyl alcohol + NAD+ <=> p-Tolualdehyde + NADH + H+ (R05282, EC 1.1.1.90). Catalysed by aryl-alcohol dehydrogenase: xylB1 (RTCIAT899_PA00690), xylB2 (RTCIAT899_PA00715).
* 2-Methylbenzyl alcohol => 2-Methylbenzaldehyde. 2-Methylbenzyl alcohol + NAD+ <=> 2-Methylbenzaldehyde + NADH + H+ (R05348, EC 1.1.1.90). Catalysed by aryl-alcohol dehydrogenase: xylB1, xylB2.
* 3-Methylbenzyl alcohol => 3-Methylbenzaldehyde. 3-Methylbenzyl alcohol + NAD+ <=> 3-Methylbenzaldehyde + NADH + H+ (R05347, EC 1.1.1.90). Catalysed by aryl-alcohol dehydrogenase: xylB1, xylB2.
* 2-Hydroxy-5-carboxymethylmuconate semialdehyde => 5-Carboxymethyl-2-hydroxymuconate. 2-Hydroxy-5-carboxymethylmuconate semialdehyde + NAD+ + H2O <=> 5-Carboxymethyl-2-hydroxymuconate + NADH + H+ (R04418, EC 1.2.1.60). Catalysed by 5-carboxymethyl-2-hydroxymuconic-semialdehyde dehydrogenase: hpaE (RTCIAT899_PC03860).
* 5-Carboxymethyl-2-hydroxymuconate <=> 5-Carboxy-2-oxohept-3-enedioate (R04379, EC 5.3.3.10). Catalysed by 5-carboxymethyl-2-hydroxymuconate isomerase: hpcD (RTCIAT899_PC03865), RTCIAT899_PC07920.
* Benzyl alcohol => Benzaldehyde. Benzyl alcohol + NAD+ <=> Benzaldehyde + NADH + H+ (R01763, EC 1.1.1.90). Catalysed by aryl-alcohol dehydrogenase: xylB1, xylB2.
* 4-Methylcatechol => 3-Methyl-cis,cis-hexadienedioate. 4-Methylcatechol + Oxygen <=> 3-Methyl-cis,cis-hexadienedioate (R05299, EC 1.13.11.1). Catalysed by catechol 1,2-dioxygenase: RTCIAT899_PC07960.
* 3,4-Dihydroxybenzoate => 3-Carboxy-cis,cis-muconate. 3,4-Dihydroxybenzoate + Oxygen <=> 3-Carboxy-cis,cis-muconate (R01631, EC 1.13.11.3). Catalysed by protocatechuate 3,4-dioxygenase, alpha subunit: pcaG (RTCIAT899_PC07370); protocatechuate 3,4-dioxygenase, beta subunit: pcaH (RTCIAT899_PC07375).
* 3-Carboxy-cis,cis-muconate => 2-Carboxy-2,5-dihydro-5-oxofuran-2-acetate. 2-Carboxy-2,5-dihydro-5-oxofuran-2-acetate <=> 3-Carboxy-cis,cis-muconate (R03307, EC 5.5.1.2). Catalysed by 3-carboxy-cis,cis-muconate cycloisomerase: pcaB (RTCIAT899_PC07365).
* 2-Carboxy-2,5-dihydro-5-oxofuran-2-acetate => 2-Oxo-2,3-dihydrofuran-5-acetate. 2-Carboxy-2,5-dihydro-5-oxofuran-2-acetate <=> 2-Oxo-2,3-dihydrofuran-5-acetate + CO2 (R03470, EC 4.1.1.44). Catalysed by 4-carboxymuconolactone decarboxylase: RTCIAT899_PA00640, RTCIAT899_PA00790, RTCIAT899_PB01865, pcaC (RTCIAT899_PC07380).
* 4-Hydroxybenzoate => 3,4-Dihydroxybenzoate. 4-Hydroxybenzoate + Oxygen + NADPH + H+ <=> 3,4-Dihydroxybenzoate + NADP+ + H2O (R01298, EC 1.14.13.2). Catalysed by p-hydroxybenzoate 3-monooxygenase: pobA (RTCIAT899_PC07405).
* 2,3-Dihydroxytoluene => 2-Hydroxy-6-keto-2,4-heptadienoate. 2,3-Dihydroxytoluene + Oxygen <=> 2-Hydroxy-6-keto-2,4-heptadienoate (R04089, EC 1.13.11.2). Catalysed by catechol 2,3-dioxygenase: RTCIAT899_CH05315.
* Phenol => 4-Hydroxybenzoate. 4-Hydroxybenzoate <=> Phenol + CO2 (R01238, EC 4.1.1.61). Catalysed by flavin prenyltransferase: RTCIAT899_PC08445.
* epsilon-Caprolactone => 6-Hydroxyhexanoic acid. epsilon-Caprolactone + H2O <=> 6-Hydroxyhexanoic acid (R03751, EC 3.1.1.17). Catalysed by gluconolactonase: RTCIAT899_CH03145, RTCIAT899_PC05420, RTCIAT899_PC05735.
* 4-Hydroxyphenylacetate => 3,4-Dihydroxyphenylacetate. 4-Hydroxyphenylacetate + Oxygen + NADH + H+ <=> 3,4-Dihydroxyphenylacetate + NAD+ + H2O (R02698, EC 1.14.14.9). Catalysed by 4-hydroxyphenylacetate 3-monooxygenase: RTCIAT899_PC03915.
* 3-Vinylcatechol => 2-Hydroxy-6-oxoocta-2,4,7-trienoate. 3-Vinylcatechol + Oxygen <=> 2-Hydroxy-6-oxoocta-2,4,7-trienoate (R05404, EC 1.13.11.2). Catalysed by catechol 2,3-dioxygenase: RTCIAT899_CH05315.
* Phenylpropanoate => cis-3-(Carboxy-ethyl)-3,5-cyclo-hexadiene-1,2-diol. Phenylpropanoate + Oxygen + NADH + H+ <=> cis-3-(Carboxy-ethyl)-3,5-cyclo-hexadiene-1,2-diol + NAD+ (R06782, EC 1.14.12.19). Catalysed by 3-phenylpropionate/trans-cinnamate dioxygenase ferredoxin reductase component: RTCIAT899_CH05730, RTCIAT899_PC05275, RTCIAT899_PC07065; 3-phenylpropionate/trans-cinnamate dioxygenase ferredoxin component: RTCIAT899_PC05280, RTCIAT899_PC07060.
* 1-Hydroxymethylnaphthalene => 1-Naphthaldehyde. 1-Hydroxymethylnaphthalene + NAD+ <=> 1-Naphthaldehyde + NADH + H+ (R06917, EC 1.1.1.1). Catalysed by alcohol dehydrogenase: RTCIAT899_CH05160; S-(hydroxymethyl)glutathione dehydrogenase / alcohol dehydrogenase: RTCIAT899_CH09520, RTCIAT899_PC05295; alcohol dehydrogenase, propanol-preferring: RTCIAT899_CH05160, RTCIAT899_PC08675.
* (2-Naphthyl)methanol => 2-Naphthaldehyde. (2-Naphthyl)methanol + NAD+ <=> 2-Naphthaldehyde + NADH + H+ (R06927, EC 1.1.1.1). Catalysed by alcohol dehydrogenase: RTCIAT899_CH05160; S-(hydroxymethyl)glutathione dehydrogenase / alcohol dehydrogenase: RTCIAT899_CH09520, RTCIAT899_PC05295; alcohol dehydrogenase, propanol-preferring: RTCIAT899_CH05160, RTCIAT899_PC08675.

This pathway is Degradation of aromatic compounds - Rhizobium tropici.
KEGG pathway rtr01220
Class: Pathway map
